One subsystem of Path2Models BMID000000140566, a genome-scale metabolic model of Bos taurus: 23 reactions and 63 genes.
The model assigns no subsystems; reactions are grouped by the KEGG pathway of their KEGG reaction, so a group may be only a fragment of its pathway. Arrows are two-way because the pipeline did not curate directions.

1. D-fructose-1,6-bisphosphate D-glyceraldehyde-3-phosphate-lyase (glycerone-phosphate-forming), EC 4.1.2.13
   D-fructofuranose 1,6-bisphosphate(4-) ⇌ D-glyceraldehyde 3-phosphate + glycerone phosphate  (intracellular)
   Genes: ALDOC or ALDOA or ALDOB or MetaCyc_504584_MONOMER

2. ATP:glycerone phosphotransferase, EC 2.7.1.29
   H(+) + ADP + glycerone phosphate ⇌ ATP + glycerone  (intracellular)
   Genes: TKFC or MetaCyc_512373_MONOMER

3. ATP:D-fructose-6-phosphate 1-phosphotransferase, EC 2.7.1.11
   H(+) + D-fructofuranose 1,6-bisphosphate(4-) + ADP ⇌ ATP + beta-D-fructofuranose 6-phosphate(2-)  (intracellular)
   Genes: PFKM or PFKP or PFKL or FBP1 or FBP2 or MetaCyc_507119_MONOMER or MetaCyc_508683_MONOMER or MetaCyc_506544_MONOMER

4. D-Fructose-1,6-bisphosphate 1-phosphohydrolase, EC 3.1.3.11
   H2O + D-fructofuranose 1,6-bisphosphate(4-) ⇌ beta-D-fructofuranose 6-phosphate(2-) + phosphate  (intracellular)
   Genes: FBP1 or FBP2 or PFKM or PFKP or PFKL or MetaCyc_514066_MONOMER or MetaCyc_513483_MONOMER

5. Acetate:CoA ligase (AMP-forming), EC 6.2.1.1
   diphosphate(3-) + AMP + acetyl-CoA(4-) ⇌ CoA + acetate + ATP  (intracellular)
   Genes: ACSS1 or ACSS2 or MetaCyc_506459_MONOMER or MetaCyc_282873_MONOMER

6. (S)-malate:NAD+ oxidoreductase, EC 1.1.1.299, 1.1.1.37, 1.1.1.38
   H(+) + NADH(2-) + oxaloacetate ⇌ NAD(+) + (S)-malate  (intracellular)
   Genes: MDH2 or MDH1 or MetaCyc_281306_MONOMER or MetaCyc_535182_MONOMER

7. 3-Phospho-D-glycerate:NAD+ 2-oxidoreductase, EC 1.1.1.95
   H(+) + NADH(2-) + 3-phospho-hydroxypyruvate ⇌ 3-phospho-D-glycerate + NAD(+)  (intracellular)
   Genes: PHGDH or MetaCyc_512259_MONOMER or MetaCyc_ENSBTAG00000005682_MONOMER or MetaCyc_505103_MONOMER

8. 2-Phospho-D-glycerate 2,3-phosphomutase, EC 5.4.2.1, 5.4.2.4
   3-phospho-D-glycerate ⇌ 2-phospho-D-glycerate  (intracellular)
   Genes: PGAM1 or PGAM2 or BPGM or MetaCyc_404148_MONOMER or MetaCyc_533785_MONOMER

9. 2-phospho-D-glycerate hydro-lyase (phosphoenolpyruvate-forming), EC 4.2.1.11
   H2O + phosphoenolpyruvate ⇌ 2-phospho-D-glycerate  (intracellular)
   Genes: ENO1 or ENO2 or ENO3 or MetaCyc_540303_MONOMER or MetaCyc_281141_MONOMER

10. ATP:(R)-glycerate 2-phosphotransferase, EC 2.7.1.165, 2.7.1.31
   H(+) + 2-phospho-D-glycerate + ADP ⇌ D-glycerate + ATP  (intracellular)
   Genes: MetaCyc_507949_MONOMER

11. D-Glycerate:NAD+ 2-oxidoreductase, EC 1.1.1.26, 1.1.1.29, 1.1.1.79, 1.1.1.81
   H(+) + NADH(2-) + 3-hydroxypyruvate ⇌ D-glycerate + NAD(+)  (intracellular)
   Genes: GRHPR

12. methanol:NAD+ oxidoreductase, EC 1.1.1.244
   H(+) + NADH(2-) + formaldehyde ⇌ methanol + NAD(+)  (intracellular)
   Genes: PRDX6 or CAT

13. Methanol:oxygen oxidereductase, EC 1.1.3.13
   hydrogen peroxide + formaldehyde ⇌ methanol + dioxygen  (intracellular)
   Genes: PRDX6 or CAT

14. methanol:ferricytochrome-c oxidoreductase, EC 1.1.2.7
   2 H(+) + 2 ferrocytochrome c + formaldehyde ⇌ methanol + 2 ferricytochrome c  (intracellular)
   Genes: PRDX6 or CAT

15. 3-Phosphoserine:2-oxoglutarate aminotransferase, EC 2.6.1.52
   2-oxoglutarate + O-phospho-L-serine ⇌ 3-phospho-hydroxypyruvate + L-glutamate  (intracellular)
   Genes: PSAT1 or MetaCyc_533044_MONOMER

16. O-phospho-L-serine phosphohydrolase, EC 3.1.3.2, 3.1.3.26, 3.1.3.3, 3.1.3.8
   H2O + O-phospho-L-serine ⇌ L-serine + phosphate  (intracellular)
   Genes: PSPH

17. L-Serine:glyoxylate aminotransferase, EC 2.6.1.45
   L-serine + glyoxylate ⇌ glycine + 3-hydroxypyruvate  (intracellular)
   Genes: AGXT

18. 5,10-Methylenetetrahydrofolate:glycine hydroxymethyltransferase, EC 2.1.2.1
   (6R)-5,10-methylenetetrahydrofolate + H2O + glycine ⇌ L-serine + (6S)-5,6,7,8-tetrahydrofolate  (intracellular)
   Genes: SHMT2 or SHMT1 or AMT or MetaCyc_511690_MONOMER or MetaCyc_509002_MONOMER or MetaCyc_507197_MONOMER

19. phosphate:oxaloacetate carboxy-lyase (adding phosphate;phosphoenolpyruvate-forming), EC 4.1.1.31
   H(+) + oxaloacetate + phosphate ⇌ CO(2) + H2O + phosphoenolpyruvate  (intracellular)
   Genes: PCK1 or PCK2

20. pyruvate:ferredoxin 2-oxidoreductase (CoA-acetylating), EC 1.2.7.-, 1.2.7.1
   H(+) + CO(2) + reduced ferredoxin + acetyl-CoA(4-) ⇌ CoA + oxidized ferredoxin + pyruvate  (intracellular)
   Genes: PDHA1 or DLAT or PDHX or DLD or PDHB or PDHA2

21. ATP:pyruvate,water phosphotransferase, EC 2.7.9.2
   H2O + pyruvate + ATP ⇌ 2 H(+) + AMP + phosphoenolpyruvate + phosphate  (intracellular)
   Genes: PKM or PKLR

22. S-Formylglutathione hydrolase, EC 3.1.2.12
   H2O + S-formylglutathionate(1-) ⇌ H(+) + formate + glutathione  (intracellular)
   Genes: MetaCyc_535653_MONOMER

23. S-(hydroxymethyl)glutathione synthase, EC 4.4.1.22
   formaldehyde + glutathione ⇌ S-(hydroxymethyl)glutathione(1-)  (intracellular)

Subsystem: Methane metabolism